bin48.fa_assembly.RAST.mdl (vicru93/Community-scale-metabolic-modelling-in-AD): Reactions with no subsystem
Organism: an organism or community that the file does not name
86 reactions and 183 genes.

- ATP + CoA + fa6 → PPi + AMP + fa6coa in the cytosol. FACOAL160(ISO) (EC 6.2.1.3), encoded by bin48.fa_assembly.RAST.CDS.1711 and bin48.fa_assembly.RAST.CDS.2054 and bin48.fa_assembly.RAST.CDS.1529_mRNA and bin48.fa_assembly.RAST.CDS.912 and bin48.fa_assembly.RAST.CDS.1422_mRNA and bin48.fa_assembly.RAST.CDS.1711_mRNA and bin48.fa_assembly.RAST.CDS.342 and bin48.fa_assembly.RAST.CDS.1032_mRNA and bin48.fa_assembly.RAST.CDS.2054_mRNA and bin48.fa_assembly.RAST.CDS.342_mRNA and bin48.fa_assembly.RAST.CDS.1529 and bin48.fa_assembly.RAST.CDS.1422 and bin48.fa_assembly.RAST.CDS.1032 and bin48.fa_assembly.RAST.CDS.912_mRNA.
- CoA + Myristoyl-ACP ⇌ Myristoyl-CoA + ACP in the cytosol. [Acyl-carrier-protein] acetyltransferase, encoded by bin48.fa_assembly.RAST.CDS.1668 and bin48.fa_assembly.RAST.CDS.1668_mRNA.
- 0.0121667 DNA + 0.544167 Protein + 0.191167 mRNA + 0.00160004 CoA + 0.00160004 ACP + 0.00160004 NAD + 0.00160004 NADP + 0.00160004 K+ + 0.00160004 Mg + 0.00160004 fe3 + 0.00160004 Ca2+ + 0.00160004 Cl- + 0.00160004 Co2+ + 0.00160004 Cu2+ + 0.00160004 FAD + 0.00160004 Fe2+ + 0.00160004 Mn2+ + 0.00160004 Sulfate + 0.00160004 Zn2+ + 0.00160004 Pyridoxal phosphate + 0.00160004 Riboflavin + 0.00160004 S-Adenosyl-L-methionine + 0.00160004 10-Formyltetrahydrofolate + 0.00160004 Tetrahydrofolate + 0.00160004 5-Methyltetrahydrofolate + 0.00160004 GSH + 0.00160004 Heme + 0.00160004 Siroheme + 0.00160004 Spermidine + 0.00160004 Putrescine + 0.00160004 TPP + 0.00160004 Ubiquinone-8 + 0.00160004 2-Demethylmenaquinone 8 + 0.00160004 Menaquinone 8 + 0.00160004 Calomide + 0.0248035 Stearoylcardiolipin (B. subtilis) + 0.0248035 Phosphatidylglycerol dioctadecanoyl + 0.0248035 phosphatidylethanolamine dioctadecanoyl + 0.0320793 Lauroyl-KDO2-lipid IV(A) + 0.0320793 Bactoprenyl diphosphate + 0.0320793 Peptidoglycan polymer (n subunits) + 40 ATP + 40 H2O → 0.00160004 apo-ACP + 39.9984 Phosphate + 0.00160004 Dimethylbenzimidazole + 0.00160004 Cobinamide + 0.0320793 Peptidoglycan polymer (n-1 subunits) + 40 ADP + 40 H+ + Biomass in the cytosol. GramNegativeBiomass, no gene assigned.
- Undecaprenyl-diphospho-N-acetylmuramoyl--N-acetylglucosamine-L-ala-D-glu-meso-2-6-diaminopimeloyl-D-ala-D-ala + Peptidoglycan polymer (n-1 subunits) ⇌ Bactoprenyl diphosphate + Peptidoglycan polymer (n subunits) in the cytosol. Peptidoglycan subunit synthesis, encoded by bin48.fa_assembly.RAST.CDS.1245 and bin48.fa_assembly.RAST.CDS.1797 and bin48.fa_assembly.RAST.CDS.2489.
- Isopentenyldiphosphate + all-trans-Heptaprenyl diphosphate → PPi + H+ + Farnesylfarnesylgeraniol in the cytosol. rxn12008 (EC 2.5.1.-), encoded by bin48.fa_assembly.RAST.CDS.1034.
- CTP + 1,2-diisohexadecanoyl-sn-glycerol 3-phosphate → PPi + H+ + CDP-1,2-diisohexadecanoylglycerol in the cytosol. isohexadecanoyl-phosphatidate cytidylyltransferase (EC 2.7.7.41), encoded by bin48.fa_assembly.RAST.CDS.1831_mRNA and bin48.fa_assembly.RAST.CDS.2398 and bin48.fa_assembly.RAST.CDS.1831 and bin48.fa_assembly.RAST.CDS.2398_mRNA.
- H2O + Gly-Phe ⇌ Glycine + L-Phenylalanine in the cytosol. Gly-Phe aminopeptidase (EC 3.4.11.2), encoded by (bin48.fa_assembly.RAST.CDS.1310_mRNA and bin48.fa_assembly.RAST.CDS.1310) or (bin48.fa_assembly.RAST.CDS.1739 and bin48.fa_assembly.RAST.CDS.1787) or (bin48.fa_assembly.RAST.CDS.1739 and bin48.fa_assembly.RAST.CDS.1787).
- H2O + L-alanylglycine ⇌ Glycine + L-Alanine in the cytosol. aminopeptidase (EC 3.4.13.18), encoded by (bin48.fa_assembly.RAST.CDS.1310_mRNA and bin48.fa_assembly.RAST.CDS.1310) or (bin48.fa_assembly.RAST.CDS.1739 and bin48.fa_assembly.RAST.CDS.1787) or (bin48.fa_assembly.RAST.CDS.1739 and bin48.fa_assembly.RAST.CDS.1787).
- H2O + Gly-Tyr ⇌ Glycine + L-Tyrosine in the cytosol. Gly-Try aminopeptidase (EC 3.4.11.2), encoded by (bin48.fa_assembly.RAST.CDS.1310_mRNA and bin48.fa_assembly.RAST.CDS.1310) or (bin48.fa_assembly.RAST.CDS.1739 and bin48.fa_assembly.RAST.CDS.1787) or (bin48.fa_assembly.RAST.CDS.1739 and bin48.fa_assembly.RAST.CDS.1787).
- H2O + Gly-Gln ⇌ Glycine + L-Glutamine in the cytosol. aminopeptidase (EC 3.4.13.18), encoded by (bin48.fa_assembly.RAST.CDS.1310_mRNA and bin48.fa_assembly.RAST.CDS.1310) or (bin48.fa_assembly.RAST.CDS.1739 and bin48.fa_assembly.RAST.CDS.1787) or (bin48.fa_assembly.RAST.CDS.1739 and bin48.fa_assembly.RAST.CDS.1787).
- H2O + Gly-Cys ⇌ Glycine + L-Cysteine in the cytosol. Gly-Cys aminopeptidase (EC 3.4.11.2), encoded by (bin48.fa_assembly.RAST.CDS.1310_mRNA and bin48.fa_assembly.RAST.CDS.1310) or (bin48.fa_assembly.RAST.CDS.1739 and bin48.fa_assembly.RAST.CDS.1787) or (bin48.fa_assembly.RAST.CDS.1739 and bin48.fa_assembly.RAST.CDS.1787).
- 0.388589 L-Glutamate + 27.685 H2O + 35.595 ATP + 0.904338 Glycine + 0.759012 L-Alanine + 0.506271 L-Lysine + 0.356206 L-Aspartate + 0.437557 L-Arginine + 0.388589 L-Glutamine + 0.318295 L-Serine + 0.226677 L-Methionine + 0.0837204 L-Tryptophan + 0.274066 L-Phenylalanine + 0.21404 L-Tyrosine + 0.135058 L-Cysteine + 0.665814 L-Leucine + 0.140587 L-Histidine + 0.326983 L-Proline + 0.356206 L-Asparagine + 0.624744 L-Valine + 0.374372 L-Threonine + 0.428869 L-Isoleucine → Protein + 35.595 ADP + 35.595 Phosphate + 35.595 H+ in the cytosol. Protein synthesis (B. subtilis), encoded by bin48.fa_assembly.RAST.CDS.1229_mRNA and bin48.fa_assembly.RAST.CDS.353_mRNA and bin48.fa_assembly.RAST.CDS.1890 and bin48.fa_assembly.RAST.CDS.1285 and bin48.fa_assembly.RAST.CDS.2053_mRNA and bin48.fa_assembly.RAST.CDS.1580 and bin48.fa_assembly.RAST.CDS.2473 and bin48.fa_assembly.RAST.CDS.1105 and bin48.fa_assembly.RAST.CDS.1753 and bin48.fa_assembly.RAST.CDS.1755 and bin48.fa_assembly.RAST.CDS.1284 and bin48.fa_assembly.RAST.CDS.755 and bin48.fa_assembly.RAST.CDS.887 and bin48.fa_assembly.RAST.CDS.1116_mRNA and bin48.fa_assembly.RAST.CDS.711 and bin48.fa_assembly.RAST.CDS.822 and bin48.fa_assembly.RAST.CDS.1047 and bin48.fa_assembly.RAST.CDS.353 and bin48.fa_assembly.RAST.CDS.1214_mRNA and bin48.fa_assembly.RAST.CDS.1421 and bin48.fa_assembly.RAST.CDS.1954 and bin48.fa_assembly.RAST.CDS.1752 and bin48.fa_assembly.RAST.CDS.136_mRNA and bin48.fa_assembly.RAST.CDS.1284_mRNA and bin48.fa_assembly.RAST.CDS.136 and bin48.fa_assembly.RAST.CDS.409 and bin48.fa_assembly.RAST.CDS.1841 and bin48.fa_assembly.RAST.CDS.887_mRNA and bin48.fa_assembly.RAST.CDS.1229 and bin48.fa_assembly.RAST.CDS.564 and bin48.fa_assembly.RAST.CDS.1774 and bin48.fa_assembly.RAST.CDS.1214 and bin48.fa_assembly.RAST.CDS.2053 and bin48.fa_assembly.RAST.CDS.409_mRNA and bin48.fa_assembly.RAST.CDS.824_mRNA and bin48.fa_assembly.RAST.CDS.1580_mRNA and bin48.fa_assembly.RAST.CDS.178_mRNA and bin48.fa_assembly.RAST.CDS.1283_mRNA and bin48.fa_assembly.RAST.CDS.2473_mRNA and bin48.fa_assembly.RAST.CDS.1047_mRNA and bin48.fa_assembly.RAST.CDS.1954_mRNA and bin48.fa_assembly.RAST.CDS.1116 and bin48.fa_assembly.RAST.CDS.1091 and bin48.fa_assembly.RAST.CDS.1512 and bin48.fa_assembly.RAST.CDS.822_mRNA and bin48.fa_assembly.RAST.CDS.754 and bin48.fa_assembly.RAST.CDS.1285_mRNA and bin48.fa_assembly.RAST.CDS.824 and bin48.fa_assembly.RAST.CDS.1511 and bin48.fa_assembly.RAST.CDS.564_mRNA and bin48.fa_assembly.RAST.CDS.1753_mRNA and bin48.fa_assembly.RAST.CDS.823_mRNA and bin48.fa_assembly.RAST.CDS.1774_mRNA and bin48.fa_assembly.RAST.CDS.1752_mRNA and bin48.fa_assembly.RAST.CDS.1755_mRNA and bin48.fa_assembly.RAST.CDS.178 and bin48.fa_assembly.RAST.CDS.1283 and bin48.fa_assembly.RAST.CDS.1105_mRNA and bin48.fa_assembly.RAST.CDS.1890_mRNA and bin48.fa_assembly.RAST.CDS.823 and bin48.fa_assembly.RAST.CDS.1511_mRNA and bin48.fa_assembly.RAST.CDS.1421_mRNA and bin48.fa_assembly.RAST.CDS.1091_mRNA.
- H2O + Gly-Leu ⇌ Glycine + L-Leucine in the cytosol. Gly-Leu aminopeptidase (EC 3.4.11.2), encoded by (bin48.fa_assembly.RAST.CDS.1310_mRNA and bin48.fa_assembly.RAST.CDS.1310) or (bin48.fa_assembly.RAST.CDS.1739 and bin48.fa_assembly.RAST.CDS.1787) or (bin48.fa_assembly.RAST.CDS.1739 and bin48.fa_assembly.RAST.CDS.1787).
- H2O + Gly-Met ⇌ Glycine + L-Methionine in the cytosol. aminopeptidase (EC 3.4.13.18), encoded by (bin48.fa_assembly.RAST.CDS.1310_mRNA and bin48.fa_assembly.RAST.CDS.1310) or (bin48.fa_assembly.RAST.CDS.1739 and bin48.fa_assembly.RAST.CDS.1787) or (bin48.fa_assembly.RAST.CDS.1739 and bin48.fa_assembly.RAST.CDS.1787).
- H2O + gly-asn-L ⇌ Glycine + L-Asparagine in the cytosol. methionyl aminopeptidase, encoded by (bin48.fa_assembly.RAST.CDS.1310_mRNA and bin48.fa_assembly.RAST.CDS.1310) or (bin48.fa_assembly.RAST.CDS.1739 and bin48.fa_assembly.RAST.CDS.1787) or (bin48.fa_assembly.RAST.CDS.1739 and bin48.fa_assembly.RAST.CDS.1787).
- H2O + H+ + met-L-ala-L ⇌ L-Alanine + L-Methionine in the cytosol. methionyl aminopeptidase, encoded by (bin48.fa_assembly.RAST.CDS.1310_mRNA and bin48.fa_assembly.RAST.CDS.1310) or (bin48.fa_assembly.RAST.CDS.1739 and bin48.fa_assembly.RAST.CDS.1787) or (bin48.fa_assembly.RAST.CDS.1739 and bin48.fa_assembly.RAST.CDS.1787).
- H2O + ala-L-Thr-L ⇌ L-Alanine + L-Threonine in the cytosol. methionyl aminopeptidase, encoded by (bin48.fa_assembly.RAST.CDS.1310_mRNA and bin48.fa_assembly.RAST.CDS.1310) or (bin48.fa_assembly.RAST.CDS.1739 and bin48.fa_assembly.RAST.CDS.1787) or (bin48.fa_assembly.RAST.CDS.1739 and bin48.fa_assembly.RAST.CDS.1787).
- H2O + Ala-Gln ⇌ L-Alanine + L-Glutamine in the cytosol. aminopeptidase (EC 3.4.13.18), encoded by bin48.fa_assembly.RAST.CDS.1310_mRNA and bin48.fa_assembly.RAST.CDS.1310.
- H2O + ala-L-glu-L ⇌ L-Glutamate + L-Alanine in the cytosol. methionyl aminopeptidase, encoded by (bin48.fa_assembly.RAST.CDS.1310_mRNA and bin48.fa_assembly.RAST.CDS.1310) or (bin48.fa_assembly.RAST.CDS.1739 and bin48.fa_assembly.RAST.CDS.1787) or (bin48.fa_assembly.RAST.CDS.1739 and bin48.fa_assembly.RAST.CDS.1787).
- ATP + L-Glutamate + 10-Formyltetrahydrofolate → ADP + Phosphate + H+ + 10-Formyl-THF-L-glutamate in the cytosol. 10-Formyltetrahydrofolate:L-glutamate ligase (ADP-forming) (EC 6.3.2.17, 6.3.2.12), encoded by bin48.fa_assembly.RAST.CDS.1403.
- L-Glutamate + H+ + L-3-Cyanoalanine → H2O + CO2 + gamma-Glutamyl-3-aminopropiononitrile in the cytosol. gamma-glutamyltranspeptidase family protein (EC 2.3.2.2), encoded by bin48.fa_assembly.RAST.CDS.2007.
- H2O + ala-L-asp-L ⇌ L-Alanine + L-Aspartate in the cytosol. aminopeptidase (EC 3.4.13.18), encoded by (bin48.fa_assembly.RAST.CDS.1310_mRNA and bin48.fa_assembly.RAST.CDS.1310) or (bin48.fa_assembly.RAST.CDS.1739 and bin48.fa_assembly.RAST.CDS.1787) or (bin48.fa_assembly.RAST.CDS.1739 and bin48.fa_assembly.RAST.CDS.1787).
- H2O + Ala-His ⇌ L-Alanine + L-Histidine in the cytosol. aminopeptidase (EC 3.4.13.18), encoded by (bin48.fa_assembly.RAST.CDS.1310_mRNA and bin48.fa_assembly.RAST.CDS.1310) or (bin48.fa_assembly.RAST.CDS.1739 and bin48.fa_assembly.RAST.CDS.1787) or (bin48.fa_assembly.RAST.CDS.1739 and bin48.fa_assembly.RAST.CDS.1787).
- 5-methyl-3-hydroxy-hexanoyl-ACP ⇌ H2O + 5-methyl-trans-hex-2-enoyl-ACP in the cytosol. 5-methyl-3-hydroxy-hexanoyl-ACP hydro-lyase (EC 4.2.1.0), encoded by bin48.fa_assembly.RAST.CDS.2024 and bin48.fa_assembly.RAST.CDS.2024_mRNA.
- 7-methyl-3-hydroxy-octanoyl-ACP ⇌ H2O + 7-methyl-trans-oct-2-enoyl-ACP in the cytosol. 7-methyl-3-hydroxy-octanoyl-ACP hydro-lyase (EC 4.2.1.0), encoded by bin48.fa_assembly.RAST.CDS.2024 and bin48.fa_assembly.RAST.CDS.2024_mRNA.
- NAD + TTP → NADP + H+ + dTDP in the cytosol. NAD kinase (dTTP) (EC 2.7.1.23), encoded by bin48.fa_assembly.RAST.CDS.1679_mRNA and bin48.fa_assembly.RAST.CDS.1679.
- H2O + gly-pro-L → Glycine + L-Proline in the cytosol. methionyl aminopeptidase, encoded by (bin48.fa_assembly.RAST.CDS.1310_mRNA and bin48.fa_assembly.RAST.CDS.1310) or (bin48.fa_assembly.RAST.CDS.1739 and bin48.fa_assembly.RAST.CDS.1787) or (bin48.fa_assembly.RAST.CDS.1739 and bin48.fa_assembly.RAST.CDS.1787).
- L-Proline + Ubiquinone-8 → H+ + 1-Pyrroline-5-carboxylate + Ubiquinol-8 in the cytosol. proline oxidase (EC 1.5.1.2), encoded by bin48.fa_assembly.RAST.CDS.1660_mRNA and bin48.fa_assembly.RAST.CDS.1660.
- ATP + CoA + fa4 → PPi + AMP + fa4coa in the cytosol. FACOAL150(anteiso) (EC 6.2.1.3), encoded by bin48.fa_assembly.RAST.CDS.1711 and bin48.fa_assembly.RAST.CDS.2054 and bin48.fa_assembly.RAST.CDS.1529_mRNA and bin48.fa_assembly.RAST.CDS.912 and bin48.fa_assembly.RAST.CDS.1422_mRNA and bin48.fa_assembly.RAST.CDS.1711_mRNA and bin48.fa_assembly.RAST.CDS.342 and bin48.fa_assembly.RAST.CDS.1032_mRNA and bin48.fa_assembly.RAST.CDS.2054_mRNA and bin48.fa_assembly.RAST.CDS.342_mRNA and bin48.fa_assembly.RAST.CDS.1529 and bin48.fa_assembly.RAST.CDS.1422 and bin48.fa_assembly.RAST.CDS.1032 and bin48.fa_assembly.RAST.CDS.912_mRNA.
- CTP + 1,2-diisotetradecanoyl-sn-glycerol 3-phosphate → PPi + H+ + CDP-1,2-diisotetradecanoylglycerol in the cytosol. isotetradecanoyl-phosphatidate cytidylyltransferase (EC 2.7.7.41), encoded by bin48.fa_assembly.RAST.CDS.1831_mRNA and bin48.fa_assembly.RAST.CDS.2398 and bin48.fa_assembly.RAST.CDS.1831 and bin48.fa_assembly.RAST.CDS.2398_mRNA.
- Acetyl-CoA + Carboxybiotin-carboxyl-carrier protein → Malonyl-CoA + Holo-[carboxylase] in the cytosol. Acetyl-CoA:carbon-dioxide ligase (ADP-forming) (EC 6.4.1.2), encoded by bin48.fa_assembly.RAST.CDS.1586.
- 11-methyl-3-hydroxy-dodecanoyl-ACP ⇌ H2O + 11-methyl-trans-dodec-2-enoyl-ACP in the cytosol. 11-methyl-3-hydroxy-dodecanoyl-ACP hydro-lyase (EC 4.2.1.0), encoded by bin48.fa_assembly.RAST.CDS.2024 and bin48.fa_assembly.RAST.CDS.2024_mRNA.
- 2 H+ + Diisohexadecanoylphosphatidylserine → CO2 + Diisohexadecanoylphosphatidylethanolamine in the cytosol. isohexadecanoyl-phosphatidylserine decarboxylase (EC 4.1.1.65), encoded by bin48.fa_assembly.RAST.CDS.40 and bin48.fa_assembly.RAST.CDS.1830_mRNA and bin48.fa_assembly.RAST.CDS.40_mRNA and bin48.fa_assembly.RAST.CDS.1830.
- 14-methyl-3-hydroxy-hexa-decanoyl-ACP ⇌ H2O + 14-methyl-trans-hexa-dec-2-enoyl-ACP in the cytosol. 14-methyl-3-hydroxy-hexa-decanoyl-ACP hydro-lyase (EC 4.2.1.0), encoded by bin48.fa_assembly.RAST.CDS.2024 and bin48.fa_assembly.RAST.CDS.2024_mRNA.
- H2O + NAD + Aminoacetaldehyde → NADH + Glycine + 2 H+ in the cytosol. aldehyde dehydrogenase (aminoacetaldehyde, NAD), encoded by bin48.fa_assembly.RAST.CDS.644_mRNA and bin48.fa_assembly.RAST.CDS.644.
- H2O + Ala-Leu → L-Alanine + L-Leucine in the cytosol. aminopeptidase (EC 3.4.13.18), encoded by (bin48.fa_assembly.RAST.CDS.1310_mRNA and bin48.fa_assembly.RAST.CDS.1310) or (bin48.fa_assembly.RAST.CDS.1739 and bin48.fa_assembly.RAST.CDS.1787) or (bin48.fa_assembly.RAST.CDS.1739 and bin48.fa_assembly.RAST.CDS.1787).
- 15-methyl-3-hydroxy-hexa-decanoyl-ACP ⇌ H2O + 15-methyl-trans-hexa-dec-2-enoyl-ACP in the cytosol. 15-methyl-3-hydroxy-hexa-decanoyl-ACP hydro-lyase (EC 4.2.1.0), encoded by bin48.fa_assembly.RAST.CDS.2024 and bin48.fa_assembly.RAST.CDS.2024_mRNA.
- ATP + CoA + fa12 → PPi + AMP + fa12coa in the cytosol. FACOAL170(anteiso) (EC 6.2.1.3), encoded by bin48.fa_assembly.RAST.CDS.1711 and bin48.fa_assembly.RAST.CDS.2054 and bin48.fa_assembly.RAST.CDS.1529_mRNA and bin48.fa_assembly.RAST.CDS.912 and bin48.fa_assembly.RAST.CDS.1422_mRNA and bin48.fa_assembly.RAST.CDS.1711_mRNA and bin48.fa_assembly.RAST.CDS.342 and bin48.fa_assembly.RAST.CDS.1032_mRNA and bin48.fa_assembly.RAST.CDS.2054_mRNA and bin48.fa_assembly.RAST.CDS.342_mRNA and bin48.fa_assembly.RAST.CDS.1529 and bin48.fa_assembly.RAST.CDS.1422 and bin48.fa_assembly.RAST.CDS.1032 and bin48.fa_assembly.RAST.CDS.912_mRNA.
- 2 H+ + Dianteisopentadecanoylphosphatidylserine → CO2 + Dianteisopentadecanoylphosphatidylethanolamine in the cytosol. anteisopentadecanoyl-phosphatidylserine decarboxylase (EC 4.1.1.65), encoded by bin48.fa_assembly.RAST.CDS.40 and bin48.fa_assembly.RAST.CDS.1830_mRNA and bin48.fa_assembly.RAST.CDS.40_mRNA and bin48.fa_assembly.RAST.CDS.1830.
- NADP + GDP-L-rhamnose ⇌ NADPH + H+ + GDP-4-oxo-L-rhamnose in the cytosol. dTDP-6-deoxy-L-mannose:NADP+ 4-oxidoreductase (EC 1.1.1.133), encoded by bin48.fa_assembly.RAST.CDS.2371_mRNA and bin48.fa_assembly.RAST.CDS.2371.
- CTP + 1,2-dianteisopentadecanoyl-sn-glycerol 3-phosphate → PPi + H+ + CDP-1,2-dianteisopentadecanoylglycerol in the cytosol. anteisopentadecanoyl-phosphatidate cytidylyltransferase (EC 2.7.7.41), encoded by bin48.fa_assembly.RAST.CDS.1831_mRNA and bin48.fa_assembly.RAST.CDS.2398 and bin48.fa_assembly.RAST.CDS.1831 and bin48.fa_assembly.RAST.CDS.2398_mRNA.
- 2 H+ + Diisopentadecanoylphosphatidylserine → CO2 + Diisopentadecanoylphosphatidylethanolamine in the cytosol. isopentadecanoyl-phosphatidylserine decarboxylase (EC 4.1.1.65), encoded by bin48.fa_assembly.RAST.CDS.40 and bin48.fa_assembly.RAST.CDS.1830_mRNA and bin48.fa_assembly.RAST.CDS.40_mRNA and bin48.fa_assembly.RAST.CDS.1830.
- CTP + 1,2-dianteisoheptadecanoyl-sn-glycerol 3-phosphate → PPi + H+ + CDP-1,2-dianteisoheptadecanoylglycerol in the cytosol. anteisoheptadecanoyl-phosphatidate cytidylyltransferase (EC 2.7.7.41), encoded by bin48.fa_assembly.RAST.CDS.1831_mRNA and bin48.fa_assembly.RAST.CDS.2398 and bin48.fa_assembly.RAST.CDS.1831 and bin48.fa_assembly.RAST.CDS.2398_mRNA.
- 10-methyl-3-hydroxy-dodecanoyl-ACP ⇌ H2O + 10-methyl-trans-dodec-2-enoyl-ACP in the cytosol. 10-methyl-3-hydroxy-dodecanoyl-ACP hydro-lyase (EC 4.2.1.0), encoded by bin48.fa_assembly.RAST.CDS.2024 and bin48.fa_assembly.RAST.CDS.2024_mRNA.
- ALCTT ⇌ 2-Oxo-3-hydroxyisovalerate in the cytosol. 2-Acetolactate methylmutase (EC 5.4.99.3), encoded by bin48.fa_assembly.RAST.CDS.41 and bin48.fa_assembly.RAST.CDS.41_mRNA.
- hexadecanoyl-acp + Malonyl-acyl-carrierprotein- → CO2 + ACP + 3-Oxooctodecanoyl-ACP in the cytosol. 3-Oxooctodecanoyl-ACP:malonyl-[acyl-carrier-protein] C-acyltransferase (decarboxylating) (EC 2.3.1.0), encoded by bin48.fa_assembly.RAST.CDS.2049 and bin48.fa_assembly.RAST.CDS.2049_mRNA.
- NADPH + H+ + 3-Oxooctodecanoyl-ACP ⇌ NADP + 3-Hydroxyoctodecanoyl-ACP in the cytosol. 3-Hydroxyoctodecanoyl-ACP:NADP+ oxidoreductase (EC 1.1.1.0), encoded by bin48.fa_assembly.RAST.CDS.762.
- 3-Hydroxyoctodecanoyl-ACP ⇌ H2O + trans-Octodec-2-enoyl-ACP in the cytosol. trans-Octodec-2-enoyl-ACP hydro-lyase (EC 4.2.1.0), encoded by bin48.fa_assembly.RAST.CDS.2024 and bin48.fa_assembly.RAST.CDS.2024_mRNA.
- 0.516638 dATP + 0.516638 dGTP + 0.516638 dCTP + 0.516638 TTP → DNA + 2.06655 PPi in the cytosol. DNA synthesis, encoded by bin48.fa_assembly.RAST.CDS.2269 and bin48.fa_assembly.RAST.CDS.2188_mRNA and bin48.fa_assembly.RAST.CDS.2291_mRNA and bin48.fa_assembly.RAST.CDS.2107 and bin48.fa_assembly.RAST.CDS.1960_mRNA and bin48.fa_assembly.RAST.CDS.2291 and bin48.fa_assembly.RAST.CDS.1884_mRNA and bin48.fa_assembly.RAST.CDS.749_mRNA and bin48.fa_assembly.RAST.CDS.1506 and bin48.fa_assembly.RAST.CDS.1884 and bin48.fa_assembly.RAST.CDS.1506_mRNA and bin48.fa_assembly.RAST.CDS.348 and bin48.fa_assembly.RAST.CDS.2269_mRNA and bin48.fa_assembly.RAST.CDS.2188 and bin48.fa_assembly.RAST.CDS.70_mRNA and bin48.fa_assembly.RAST.CDS.749 and bin48.fa_assembly.RAST.CDS.2107_mRNA and bin48.fa_assembly.RAST.CDS.1794_mRNA and bin48.fa_assembly.RAST.CDS.70 and bin48.fa_assembly.RAST.CDS.1794 and bin48.fa_assembly.RAST.CDS.348_mRNA and bin48.fa_assembly.RAST.CDS.1960.
- 2 H+ + Diisotetradecanoylphosphatidylserine → CO2 + Diisotetradecanoylphosphatidylethanolamine in the cytosol. isotetradecanoyl-phosphatidylserine decarboxylase (EC 4.1.1.65), encoded by bin48.fa_assembly.RAST.CDS.40 and bin48.fa_assembly.RAST.CDS.1830_mRNA and bin48.fa_assembly.RAST.CDS.40_mRNA and bin48.fa_assembly.RAST.CDS.1830.
- ATP + CoA + fa1 → PPi + AMP + fa1coa in the cytosol. FACOAL140(ISO) (EC 6.2.1.3), encoded by bin48.fa_assembly.RAST.CDS.1711 and bin48.fa_assembly.RAST.CDS.2054 and bin48.fa_assembly.RAST.CDS.1529_mRNA and bin48.fa_assembly.RAST.CDS.912 and bin48.fa_assembly.RAST.CDS.1422_mRNA and bin48.fa_assembly.RAST.CDS.1711_mRNA and bin48.fa_assembly.RAST.CDS.342 and bin48.fa_assembly.RAST.CDS.1032_mRNA and bin48.fa_assembly.RAST.CDS.2054_mRNA and bin48.fa_assembly.RAST.CDS.342_mRNA and bin48.fa_assembly.RAST.CDS.1529 and bin48.fa_assembly.RAST.CDS.1422 and bin48.fa_assembly.RAST.CDS.1032 and bin48.fa_assembly.RAST.CDS.912_mRNA.
- H2O + alpha-Methyl-D-glucoside ⇌ D-Glucose + Methanol in the cytosol. beta-glucosidase (methyl-alpha-D-glucoside) (EC 3.2.1.21), encoded by bin48.fa_assembly.RAST.CDS.1553_mRNA and bin48.fa_assembly.RAST.CDS.2414 and bin48.fa_assembly.RAST.CDS.797_mRNA and bin48.fa_assembly.RAST.CDS.797 and bin48.fa_assembly.RAST.CDS.1553 and bin48.fa_assembly.RAST.CDS.2414_mRNA.
- H2O + beta-Methylglucoside ⇌ D-Glucose + Methanol in the cytosol. beta-glucosidase (EC 3.2.1.21), encoded by bin48.fa_assembly.RAST.CDS.1553_mRNA and bin48.fa_assembly.RAST.CDS.2414 and bin48.fa_assembly.RAST.CDS.797_mRNA and bin48.fa_assembly.RAST.CDS.797 and bin48.fa_assembly.RAST.CDS.1553 and bin48.fa_assembly.RAST.CDS.2414_mRNA.
- H2O + trdox + Peptide-L-methionine ⇌ trdrd + Peptide-L-methionine (R)-S-oxide in the cytosol. peptide-methionine:thioredoxin-disulfide S-oxidoreductase (EC 1.8.4.12), encoded by bin48.fa_assembly.RAST.CDS.491 and bin48.fa_assembly.RAST.CDS.491_mRNA.
- ATP + CoA + fa11 → PPi + AMP + fa11coa in the cytosol. FACOAL170(ISO) (EC 6.2.1.3), encoded by bin48.fa_assembly.RAST.CDS.1711 and bin48.fa_assembly.RAST.CDS.2054 and bin48.fa_assembly.RAST.CDS.1529_mRNA and bin48.fa_assembly.RAST.CDS.912 and bin48.fa_assembly.RAST.CDS.1422_mRNA and bin48.fa_assembly.RAST.CDS.1711_mRNA and bin48.fa_assembly.RAST.CDS.342 and bin48.fa_assembly.RAST.CDS.1032_mRNA and bin48.fa_assembly.RAST.CDS.2054_mRNA and bin48.fa_assembly.RAST.CDS.342_mRNA and bin48.fa_assembly.RAST.CDS.1529 and bin48.fa_assembly.RAST.CDS.1422 and bin48.fa_assembly.RAST.CDS.1032 and bin48.fa_assembly.RAST.CDS.912_mRNA.
- 2 H+ + Dianteisoheptadecanoylphosphatidylserine → CO2 + Dianteisoheptadecanoylphosphatidylethanolamine in the cytosol. anteisoheptadecanoyl-phosphatidylserine decarboxylase (EC 4.1.1.65), encoded by bin48.fa_assembly.RAST.CDS.40 and bin48.fa_assembly.RAST.CDS.1830_mRNA and bin48.fa_assembly.RAST.CDS.40_mRNA and bin48.fa_assembly.RAST.CDS.1830.
- 4-methyl-3-hydroxy-hexanoyl-ACP ⇌ H2O + 4-methyl-trans-hex-2-enoyl-ACP in the cytosol. 4-methyl-3-hydroxy-hexanoyl-ACP hydro-lyase (EC 4.2.1.0), encoded by bin48.fa_assembly.RAST.CDS.2024 and bin48.fa_assembly.RAST.CDS.2024_mRNA.
- ATP + CoA + fa3 → PPi + AMP + fa3coa in the cytosol. FACOAL150(ISO) (EC 6.2.1.3), encoded by bin48.fa_assembly.RAST.CDS.1711 and bin48.fa_assembly.RAST.CDS.2054 and bin48.fa_assembly.RAST.CDS.1529_mRNA and bin48.fa_assembly.RAST.CDS.912 and bin48.fa_assembly.RAST.CDS.1422_mRNA and bin48.fa_assembly.RAST.CDS.1711_mRNA and bin48.fa_assembly.RAST.CDS.342 and bin48.fa_assembly.RAST.CDS.1032_mRNA and bin48.fa_assembly.RAST.CDS.2054_mRNA and bin48.fa_assembly.RAST.CDS.342_mRNA and bin48.fa_assembly.RAST.CDS.1529 and bin48.fa_assembly.RAST.CDS.1422 and bin48.fa_assembly.RAST.CDS.1032 and bin48.fa_assembly.RAST.CDS.912_mRNA.
- CTP + 1,2-diisopentadecanoyl-sn-glycerol 3-phosphate → PPi + H+ + CDP-1,2-diisopentadecanoylglycerol in the cytosol. isopentadecanoyl-phosphatidate cytidylyltransferase (EC 2.7.7.41), encoded by bin48.fa_assembly.RAST.CDS.1831_mRNA and bin48.fa_assembly.RAST.CDS.2398 and bin48.fa_assembly.RAST.CDS.1831 and bin48.fa_assembly.RAST.CDS.2398_mRNA.
- Phosphate + Glycogen ⇌ Glucose-1-phosphate + glycogen(n-1) in the cytosol. 1,4-alpha-glucan-branching enzyme, encoded by bin48.fa_assembly.RAST.CDS.808 and bin48.fa_assembly.RAST.CDS.808_mRNA.
- 0.524496 ATP + 0.644609 GTP + 0.400378 CTP + 0.432409 UTP → mRNA + 2.00189 PPi in the cytosol. mRNA synthesis, encoded by bin48.fa_assembly.RAST.CDS.246 and bin48.fa_assembly.RAST.CDS.500_mRNA and bin48.fa_assembly.RAST.CDS.2048 and bin48.fa_assembly.RAST.CDS.500 and bin48.fa_assembly.RAST.CDS.75 and bin48.fa_assembly.RAST.CDS.2048_mRNA and bin48.fa_assembly.RAST.CDS.1026_mRNA and bin48.fa_assembly.RAST.CDS.1026 and bin48.fa_assembly.RAST.CDS.75_mRNA and bin48.fa_assembly.RAST.CDS.2096_mRNA and bin48.fa_assembly.RAST.CDS.2096 and bin48.fa_assembly.RAST.CDS.2019_mRNA and bin48.fa_assembly.RAST.CDS.2019 and bin48.fa_assembly.RAST.CDS.246_mRNA.
- 2 H+ + Diisoheptadecanoylphosphatidylserine → CO2 + Diisoheptadecanoylphosphatidylethanolamine in the cytosol. isoheptadecanoyl-phosphatidylserine decarboxylase (EC 4.1.1.65), encoded by bin48.fa_assembly.RAST.CDS.40 and bin48.fa_assembly.RAST.CDS.1830_mRNA and bin48.fa_assembly.RAST.CDS.40_mRNA and bin48.fa_assembly.RAST.CDS.1830.
- H2O + NG,NG-Dimethyl-L-arginine → Citrulline + (CH3)2NH in the cytosol. Nomega,Nomega'-dimethyl-L-arginine dimethylamidohydrolase (EC 3.5.3.18), encoded by bin48.fa_assembly.RAST.CDS.661 and bin48.fa_assembly.RAST.CDS.661_mRNA.
- NADP + Protein dithiol ⇌ NADPH + H+ + Protein disulfide in the cytosol. protein-dithiol:NADP+ oxidoreductase (EC 1.8.1.8), encoded by bin48.fa_assembly.RAST.CDS.452 and bin48.fa_assembly.RAST.CDS.452_mRNA.
- H2O + Cystathionine → NH3 + Pyruvate + Homocysteine in the cytosol. Cystathionine L-homocysteine-lyase (deaminating) (EC 4.4.1.8), encoded by bin48.fa_assembly.RAST.CDS.1937 and bin48.fa_assembly.RAST.CDS.1937_mRNA.
- Pyruvate + UTP → UDP + Phosphoenolpyruvate + H+ in the cytosol. UTP:pyruvate 2-O-phosphotransferase (EC 2.7.1.40), encoded by bin48.fa_assembly.RAST.CDS.879 and bin48.fa_assembly.RAST.CDS.879_mRNA.
- Pyruvate + CTP → Phosphoenolpyruvate + H+ + CDP in the cytosol. CTP:pyruvate 2-O-phosphotransferase (EC 2.7.1.40), encoded by bin48.fa_assembly.RAST.CDS.879 and bin48.fa_assembly.RAST.CDS.879_mRNA.
- CTP + 1,2-diisoheptadecanoyl-sn-glycerol 3-phosphate → PPi + H+ + CDP-1,2-diisoheptadecanoylglycerol in the cytosol. isoheptadecanoyl-phosphatidate cytidylyltransferase (EC 2.7.7.41), encoded by bin48.fa_assembly.RAST.CDS.1831_mRNA and bin48.fa_assembly.RAST.CDS.2398 and bin48.fa_assembly.RAST.CDS.1831 and bin48.fa_assembly.RAST.CDS.2398_mRNA.
- NAD + 4-(Phosphonooxy)-threonine → NADH + CO2 + 3-Amino-2-oxopropyl phosphate in the cytosol. 4-(phosphonooxy)threonine:NAD oxidoreductase (EC 1.1.1.262), encoded by bin48.fa_assembly.RAST.CDS.2014_mRNA and bin48.fa_assembly.RAST.CDS.2014.
- DsrC-disulfide-form + 2 Cytochrome c2+ ⇌ DsrC-L-Cysteine + 2 Cytochrome c3+ in the cytosol. sul00004_c, encoded by bin48.fa_assembly.RAST.CDS.957 and bin48.fa_assembly.RAST.CDS.957_mRNA.
- Isopentenyldiphosphate + trans,trans,cis-Geranylgeranyl diphosphate → PPi + H+ + ditrans,dicis-Pentaprenyl diphosphate in the cytosol. trans,trans,cis-geranylgeranyl-diphosphate:isopentenyl-diphosphategeranylgeranylcistransferase (EC 2.5.1.31, 2.5.1.-), encoded by bin48.fa_assembly.RAST.CDS.1676_mRNA and bin48.fa_assembly.RAST.CDS.1676.
- Isopentenyldiphosphate + ditrans,dicis-Pentaprenyl diphosphate → PPi + H+ + ditrans,tricis-Hexaprenyl diphosphate in the cytosol. ditrans,dicis-pentaprenyl-diphosphate:isopentenyl-diphosphatepentaprenylcistransferase (EC 2.5.1.31, 2.5.1.-), encoded by bin48.fa_assembly.RAST.CDS.1676_mRNA and bin48.fa_assembly.RAST.CDS.1676.
- Isopentenyldiphosphate + ditrans,tricis-Hexaprenyl diphosphate → PPi + H+ + ditrans,tetracis-Heptaprenyl diphosphate in the cytosol. ditrans,tricis-hexaprenyl-diphosphate:isopentenyl-diphosphatehexaprenylcistransferase (EC 2.5.1.31, 2.5.1.-), encoded by bin48.fa_assembly.RAST.CDS.1676_mRNA and bin48.fa_assembly.RAST.CDS.1676.
- Isopentenyldiphosphate + ditrans,tetracis-Heptaprenyl diphosphate → PPi + H+ + ditrans,pentacis-Octaprenyl diphosphate in the cytosol. ditrans,tetracis-heptaprenyl-diphosphate:isopentenyl-diphosphateheptaprenylcistransferase (EC 2.5.1.31, 2.5.1.-), encoded by bin48.fa_assembly.RAST.CDS.1676_mRNA and bin48.fa_assembly.RAST.CDS.1676.
- Isopentenyldiphosphate + ditrans,pentacis-Octaprenyl diphosphate → PPi + H+ + ditrans,hexacis-Nonaprenyl diphosphate in the cytosol. ditrans,pentacis-octaprenyl-diphosphate:isopentenyl-diphosphateoctaprenylcistransferase (EC 2.5.1.31, 2.5.1.-), encoded by bin48.fa_assembly.RAST.CDS.1676_mRNA and bin48.fa_assembly.RAST.CDS.1676.
- Isopentenyldiphosphate + ditrans,hexacis-Nonaprenyl diphosphate → PPi + H+ + all trans Decaprenyl diphosphate in the cytosol. ditrans,hexacis-nonaprenyl-diphosphate:isopentenyl-diphosphatenonaprenylcistransferase (EC 2.5.1.31, 2.5.1.-), encoded by bin48.fa_assembly.RAST.CDS.1676_mRNA and bin48.fa_assembly.RAST.CDS.1676.
- Isopentenyldiphosphate + all trans Decaprenyl diphosphate → PPi + H+ + Bactoprenyl diphosphate in the cytosol. di-trans,poly-cis-decaprenyl-diphosphate:isopentenyl-diphosphate undecaprenylcistransferase (EC 2.5.1.31, 2.5.1.-), encoded by bin48.fa_assembly.RAST.CDS.1676_mRNA and bin48.fa_assembly.RAST.CDS.1676.
- H2O + 5-Hydroxyisourate → CO2 + H+ + (R)-Allantoin in the cytosol. rxn04132, no gene assigned.
- H2O + 5-Hydroxyisourate → CO2 + H+ + Allantoin in the cytosol. rxn04133, no gene assigned.
- NH3 + Glyoxalate → H2O + Iminoglycine in the cytosol. RXN-13329, no gene assigned.
- 2 Phosphatidylglycerol dioctadecanoyl → Glycerol + Stearoylcardiolipin (B. subtilis) in the cytosol. stearoyl-cardiolipin synthase, no gene assigned.
- AMP + UTP + H+ → ADP + UDP in the cytosol. Uridine triphosphate:AMP phosphotransferase (EC 2.7.4.10), no gene assigned.
- NADH + H+ + Hexadecenoyl-ACP → NAD + Palmitoyl-ACP in the cytosol. Hexadecanoyl-[acyl-carrier protein]:malonyl-CoA  C-acyltransferase, no gene assigned.
- 2 H+ + 2 Cytochrome c2+ + Tetrathionate → 2 Cytochrome c3+ + 2 H2S2O3 in the cytosol. Thiosulfate:ferricytochrome-c oxidoreductase (EC 1.8.2.2), no gene assigned.
- CoA + Indolepyruvate + Oxidizedferredoxin ⇌ CO2 + S-2-(Indol-3-yl)acetyl-CoA + Reducedferredoxin in the cytosol. 3-(indol-3-yl)pyruvate:ferredoxin oxidoreductase (decarboxylating,CoA-indole-acetylating) (EC 1.2.7.8), encoded by bin48.fa_assembly.RAST.CDS.2293_mRNA and bin48.fa_assembly.RAST.CDS.2294 and bin48.fa_assembly.RAST.CDS.2294_mRNA and bin48.fa_assembly.RAST.CDS.2293.
- 2 H+ + 2 Reducedferredoxin ⇌ 2 Oxidizedferredoxin + H2 in the cytosol. hydrogen:ferredoxin oxidoreductase (EC 1.12.99.-, 1.12.7.2), encoded by bin48.fa_assembly.RAST.CDS.1166_mRNA and bin48.fa_assembly.RAST.CDS.2446_mRNA and bin48.fa_assembly.RAST.CDS.2446 and bin48.fa_assembly.RAST.CDS.1166 and bin48.fa_assembly.RAST.CDS.2169_mRNA and bin48.fa_assembly.RAST.CDS.2169.